Cationic antimicrobial peptide (CAMP) resistance - Glaesserella parasuis SH03
KEGG pathway hpas01503
Organism: Glaesserella parasuis SH03 (Prokaryotes > Bacteria > other Gammaproteobacteria > Glaesserella)
Projected from a reference pathway through KEGG orthologs, so not all of it need apply to this organism.
Class: Human Diseases > Drug resistance: antimicrobial

Cationic antimicrobial peptides (CAMPs) play an important role in host defense against microbial infection and are key components of the innate immune response. These are found among all classes of life ranging from prokaryotes to humans. In addition to the natural peptides, thousands of synthetic variants have been produced. CAMPs weaken the integrity of the bacterial inner and outer membranes and subsequently kill bacterial cells. On the other hand, bacteria have developed a number of mechanisms against CAMPs. These resistance mechanisms include decreased affinity to CAMPs by substitution of anionic cell surface constituents with cationic molecules; biosynthesis and crosslinking of cell envelope components; external trapping mechanisms that bind or neutralize the CAMPs by direct secretion of proteins, or the release of CAMPs binding molecules from the host cell surface; membrane efflux pumps; and production of peptidases.

## Interactions and regulation (reference wiring, genes placed by orthology)
  JL26_08850 [prtC] inhibits LL-37.
  JL26_11355 [sapA] binds JL26_11350 [sapB].
  JL26_06455 [sapD] binds JL26_11350 [sapB].
  JL26_06940 [sapF] binds JL26_06460 [sapC].
  JL26_04880 [cutF] activates JL26_04325 [cpxA].
  JL26_04325 [cpxA] activates JL26_04320 [cpxR].
  JL26_04320 [cpxR] induces expression of JL26_06605 [amiABC] and JL26_10535 [dsbA]/JL26_09030 [dsbA].
  JL26_05950 [acrA] binds JL26_05955 [acrB].
  JL26_11015 [lpxA] activates KDO2-lipid A.

## Genes
  JL26_11355: peptide ABC transporter substrate-binding protein [K19226]
  JL26_11350: peptide ABC transporter permease [K19227]
  JL26_06460: peptide ABC transporter permease [K19228]
  JL26_06455: peptide ABC transporter ATP-binding protein [K19229]
  JL26_06940: peptide ABC transporter ATP-binding protein [K19230]
  JL26_08850: hypothetical protein [K01406; EC 3.4.24.40]
  JL26_04880: hypothetical protein [K06079]
  JL26_04325: histidine kinase [K07640; EC 2.7.13.3]
  JL26_04320: transcriptional regulator [K07662]
  JL26_06605: N-acetylmuramoyl-L-alanine amidase [K01448; EC 3.5.1.28]
  JL26_10535: thiol:disulfide interchange protein [K03673; EC 1.8.4.15]
  JL26_09030: thiol disulfide oxidoreductase [K03673; EC 1.8.4.15]
  JL26_05950: membrane protein [K03585]
  JL26_05955: transporter [K18138]
  JL26_11015: UDP-N-acetylglucosamine acyltransferase [K00677; EC 2.3.1.129]
